Valine, leucine, and isoleucine metabolism in Achromobacter xylosoxidans
Subsystem of Achromobacter xylosoxidans GCA_001299035.1 (cristalzucsd/Achromobacter_xylosoxidans), a genome-scale metabolic model of Achromobacter xylosoxidans. It holds 16 reactions and 21 genes.
The model file names no subsystems; reactions are grouped by the subsystem or pathway that their identifiers have in BiGG, VMH, KEGG or MetaCyc, so a group may be only a fragment of its pathway.

1. 3-isopropylmalate dehydrogenase (IPMD), EC 1.1.1.85
   NAD+ + 3-Carboxy-2-hydroxy-4-methylpentanoate → H+ + NADH + 3-Carboxy-4-methyl-2-oxopentanoate  (cytoplasm)
   Genes: G_CUJ75833__46__1 or G_CUJ51577__46__1

2. 2-Oxo-4-methyl-3-carboxypentanoate decarboxylation (OMCDC), EC 1.1.1.85
   H+ + 3-Carboxy-4-methyl-2-oxopentanoate → 4-Methyl-2-oxopentanoate + CO2  (cytoplasm)
   Genes: G_CUJ75833__46__1

3. Leucine transaminase (LEUTAi), EC 2.6.1.42, 2.6.1.6, 2.6.1.67
   4-Methyl-2-oxopentanoate + L-Glutamate ⇌ 2-Oxoglutarate + L-Leucine  (cytoplasm)
   Genes: G_CUJ38744__46__1 or G_CUJ08404__46__1

4. Isoleucine transaminase (ILETA), EC 2.6.1.42
   2-Oxoglutarate + L-Isoleucine ⇌ L-Glutamate + (S)-3-Methyl-2-oxopentanoate  (cytoplasm)
   Genes: G_CUJ38744__46__1 or G_CUJ08404__46__1

5. Valine transaminase (VALTA), EC 2.6.1.42, 2.6.1.6
   2-Oxoglutarate + L-Valine ⇌ L-Glutamate + 3-Methyl-2-oxobutanoate  (cytoplasm)
   Genes: G_CUJ33143__46__1 or G_CUJ38744__46__1 or G_CUJ38744__46__1

6. 2-isopropylmalate synthase (IPPS), EC 2.3.3.13
   Acetyl-CoA + 3-Methyl-2-oxobutanoate + H2O → H+ + 3-Carboxy-3-hydroxy-4-methylpentanoate + CoA  (cytoplasm)
   Genes: G_CUI90670__46__1 or G_CUJ40771__46__1

7. 2-isopropylmalate hydratase (IPPMIb), EC 4.2.1.33
   2-Isopropylmaleate + H2O ⇌ 3-Carboxy-3-hydroxy-4-methylpentanoate  (cytoplasm)
   Genes: (G_CUJ30939__46__1 or G_CUJ75816__46__1) and (G_CUJ75825__46__1 or G_CUJ30920__46__1)

8. Valine-pyruvate aminotransferase (VPAMTr), EC 2.6.1.66
   3-Methyl-2-oxobutanoate + L-Alanine ⇌ L-Valine + Pyruvate  (cytoplasm)
   Genes: G_CUJ70944__46__1

9. 2-aceto-2-hydroxybutanoate synthase (ACHBS), EC 2.2.1.6
   H+ + 2-Oxobutanoate + Pyruvate → (S)-2-Aceto-2-hydroxybutanoate + CO2  (cytoplasm)
   Genes: (G_CUJ11646__46__1 or G_CUJ11646__46__1) and G_CUJ11620__46__1

10. Ketol-acid reductoisomerase (2-Acetolactate) (KARA2), EC 1.1.1.86
   H+ + (S)-2-Aceto-2-hydroxybutanoate + NADPH ⇌ NADP+ + (R)-2,3-Dihydroxy-3-methylpentanoate  (cytoplasm)
   Genes: G_CUJ11600__46__1

11. Dihydroxy-acid dehydratase (2,3-dihydroxy-3-methylpentanoate) (DHAD2), EC 4.2.1.9
   (R)-2,3-Dihydroxy-3-methylpentanoate → H2O + (S)-3-Methyl-2-oxopentanoate  (cytoplasm)
   Genes: G_CUJ47666__46__1 or G_CUI58179__46__1 or G_CUJ40727__46__1

12. Acetolactate synthase (ACLS), EC 2.2.1.6
   H+ + 2 Pyruvate → (S)-2-Acetolactate + CO2  (cytoplasm)
   Genes: (G_CUJ11646__46__1 or G_CUJ11646__46__1) and G_CUJ11620__46__1

13. Ketol-acid reductoisomerase (2,3-dihydroxy-3-methylbutanoate) (KARA1), EC 1.1.1.86, 1.1.1.383
   (R)-2,3-Dihydroxy-3-methylbutanoate + NADP+ ⇌ H+ + (S)-2-Acetolactate + NADPH  (cytoplasm)
   Genes: G_CUJ11600__46__1

14. Dihydroxy-acid dehydratase (2,3-dihydroxy-3-methylbutanoate) (DHAD1), EC 4.2.1.9
   (R)-2,3-Dihydroxy-3-methylbutanoate → 3-Methyl-2-oxobutanoate + H2O  (cytoplasm)
   Genes: G_CUJ47666__46__1 or G_CUI58179__46__1 or G_CUJ40727__46__1

15. 3-isopropylmalate dehydratase (IPPMIa), EC 4.2.1.33
   3-Carboxy-2-hydroxy-4-methylpentanoate ⇌ 2-Isopropylmaleate + H2O  (cytoplasm)
   Genes: (G_CUJ75816__46__1 or G_CUJ30939__46__1) and (G_CUJ75825__46__1 or G_CUJ30920__46__1)

16. L-threonine deaminase (THRD_L), EC 4.3.1.19
   L-Threonine → Ammonium + 2-Oxobutanoate  (cytoplasm)
   Genes: G_CUJ11464__46__1 or G_CUI59942__46__1 or G_CUJ43587__46__1